Arachidonic acid metabolism in Salmonella newport (strain SL254)
Subsystem of Path2Models BMID000000140772, a genome-scale metabolic model of Salmonella newport (strain SL254). It holds 4 reactions and 3 genes.
The model assigns no subsystems; reactions are grouped by the KEGG pathway of their KEGG reaction, so a group may be only a fragment of its pathway. Arrows are two-way because the pipeline did not curate directions.

1. Glutathione: 15-HPETE oxidoreductase (MNXR17089_i), EC 1.11.1.9
   15(S)-HPETE(1-) + 2 glutathione ⇌ glutathione disulfide(2-) + H2O + 15(S)-HETE(1-)  (intracellular)
   Genes: SNSL254_A1452
   KEGG R07035

2. Glutathione: 5-HPETE oxidoreductase (MNXR60350_i), EC 1.11.1.9
   2 glutathione + 5(S)-HPTE ⇌ glutathione disulfide(2-) + H2O + 5-hydroxy-6E,8Z,11Z,14Z-icosatetraenoate  (intracellular)
   Genes: SNSL254_A1452
   KEGG R07034

3. Phosphatidylcholine 2-acylhydrolase (MNXR48431_i), EC 3.1.1.4
   arachidonate + 1-acylglycerophosphocholine ⇌ a 1,2-diacyl-sn-glycero-3-phosphocholine + H2O  (intracellular)
   Genes: SNSL254_A4237
   KEGG R01317

4. (5-Glutamyl)-peptide:amino-acid 5-glutamyltransferase (MNXR59551_i), EC 2.3.2.2
   H(+) + an L-amino acid + leukotriene C4 ⇌ 5-L-glutamyl amino acid + leukotriene D4  (intracellular)
   Genes: SNSL254_A3820
   KEGG R03867

Genes: SNSL254_A1452, SNSL254_A4237, SNSL254_A3820